Aromatic Compounds Degradation, B Ketoadipate pathway in Streptomyces coelicolor A3(2)
Subsystem of iMK1208 (Sco-GEM), a genome-scale metabolic model of Streptomyces coelicolor A3(2). It holds 4 reactions and 7 genes.
The model file names no subsystems; reactions are grouped by the subsystem or pathway that their identifiers have in BiGG, VMH, KEGG or MetaCyc, so a group may be only a fragment of its pathway.

reaction | equation | compartment | EC | gene rule | PMID
OXOAEL: 3-oxoadipate enol-lactone hydrolase | 5-Oxo-4,5-dihydrofuran-2-acetate + H2O → 3-Oxoadipate + H+ | cytoplasm | 3.1.1.24 | SCO6339 or SCO6697 | -
3OADPCOAT: 3-oxoadipate CoA-transferase | 3-Oxoadipate + Succinyl-CoA → 3-Oxoadipyl-CoA + Succinate | cytoplasm | 2.8.3.6 | SCO6702 and SCO6703 | -
VNTDM: vanillate:oxygen oxidoreductase (demethylating) | H+ + NADH + O2 + Vanillate → 3,4-Dihydroxybenzoate + Formaldehyde + H2O + NAD+ | cytoplasm | 1.14.13.82 | SCO6680 | -
PCADYOX: protocatechuate 3,4-dioxygenase | 3,4-Dihydroxybenzoate + O2 → cis,cis-Butadiene-1,2,4-tricarboxylate + 2 H+ | cytoplasm | 1.13.11.3 | SCO6699 and SCO6700 | -

Genes: SCO6702, SCO6703, SCO6339, SCO6697, SCO6699, SCO6700, SCO6680